One subsystem of AGORA2 Escherichia coli STEC MHI813, a genome-scale metabolic model of Escherichia coli STEC MHI813, version 2.01: 8 reactions and 7 genes.

reaction | equation | compartment | EC | gene rule | PMID
(S)-3-Hydroxybutanoyl-coa[c] 3-epimerase | (S)-3-hydroxybutanoyl-CoA(4-) <=> (R)-3-hydroxybutanoyl-CoA(4-) | cytosol | 5.1.2.3 | BD16_RS03770 or BD16_RS11630 | -
Acetyl-CoA:acetoacetyl-CoA transferase, reversible | Acetoacetyl-CoA + Acetate <=> Acetoacetate + Acetyl-CoA | cytosol | 2.8.3.8 | BD16_RS15290 and BD16_RS15290 | -
Acetyl-CoA:butyrate-CoA transferase, reversible | Acetate + Butanoyl-CoA <=> Acetyl-CoA + Butyrate | cytosol | 2.8.3.8 | BD16_RS15290 and BD16_RS15290 | -
glutaryl-CoA dehydrogenase | FAD + glutaryl-CoA(5-) + H+ => crotonoyl-CoA(4-) + CO2 + FADH2 | cytosol | 1.3.8.6 | - | -
acyl-CoA dehydrogenase (butanoyl-CoA) | crotonoyl-CoA(4-) + H+ + NADH <=> Butanoyl-CoA + NAD+ | cytosol | 1.3.8.1 | BD16_RS22685 | -
malate decarboxylating oxidoreductase (decarboxylating) | D-Malate + NAD+ => CO2 + NADH + Pyruvate | cytosol | 1.1.1.83 | BD16_RS14545 and BD16_RS14545 | -
succinate-semialdehyde dehydrogenase (NAD), reversible | H2O + NAD+ + Succinic semialdehyde <=> 2 H+ + NADH + Succinate | cytosol | 1.2.1.16, 1.2.1.24 | BD16_RS15950 | -
succinate-semialdehyde dehydrogenase (NADP), reversible | H2O + NADP+ + Succinic semialdehyde <=> 2 H+ + NADPH + Succinate | cytosol | 1.2.1.16 | BD16_RS10045 | -

Subsystem: Butanoate metabolism